UTI89 (PaulineGHG/aucomana): L-tyrosine biosynthesis I
Organism: an organism or community that the file does not name
3 reactions and 7 genes.

- chorismate <-> prephenate in the cytosol. bifunctional chorismate mutase/prephenate dehydratase, encoded by (UTI89_C2933) or (UTI89_C2932).
- prephenate + NAD+ -> 3-(4-hydroxyphenyl)pyruvate + CO2 + NADH in the cytosol. bifunctional chorismate mutase/prephenate dehydratase, encoded by UTI89_C2933.
- L-tyrosine + 2-oxoglutarate <-> 3-(4-hydroxyphenyl)pyruvate + L-glutamate in the cytosol. putative aminotransferase, encoded by (UTI89_C4629) or (UTI89_C1000) or (UTI89_C2711) or (UTI89_C2572) or (UTI89_C1658).